Organism: Haemophilus parainfluenzae
Category: Metabolite Pathway / Metabolic
Propagated by homology from SMP0653502

Summary
The metabolism of 1-Acyl-sn-glycero-3-phosphoethanolamine compounds represents a tightly coordinated sequence of biosynthetic and degradative processes that connect lipid metabolism with central carbon pathways such as glycolysis. The pathway typically begins with the formation of glycerol 3-phosphate, generated through the NADPH-dependent reduction of dihydroxyacetone phosphate (DHAP) by glycerol-3-phosphate dehydrogenase, linking the lipid pathway to glycolytic intermediates. This glycerol 3-phosphate then serves as a foundational scaffold for phospholipid biosynthesis. In the first acylation step, glycerol-3-phosphate acyltransferase transfers an acyl group from a corresponding acyl-CoA (such as lauroyl-, myristoyl-, or palmitoyl-CoA) to the sn-1 position, producing a lysophosphatidic acid (LysoPA) species. A second acyl chain, typically unsaturated, is added at the sn-2 position by 1-acylglycerol-3-phosphate O-acyltransferase, forming a fully acylated phosphatidic acid (PA). This PA is then activated by CDP-diglyceride synthetase using cytidine triphosphate (CTP) to yield CDP-diacylglycerol (CDP-DG), a key intermediate in the biosynthesis of phospholipids. Through the action of phosphatidylserine synthase, L-serine is incorporated to form phosphatidylserine (PS), which is subsequently decarboxylated by phosphatidylserine decarboxylase to produce phosphatidylethanolamine (PE). This PE can then undergo N-acylation of its ethanolamine headgroup, catalyzed by phospholipase A1, which transfers an additional acyl group (often saturated) from an acyl-CoA to form 1-Acyl-sn-glycero-3-phosphoethanolamine (N-acyl-PE). At this point, the N-acyl-PE molecule may function as a membrane-associated signaling or structural lipid. However, it can also be routed back into central metabolism. Glycerophosphoryl diester phosphodiesterase hydrolyzes the compound to yield 1-acyl-sn-glycerol 3-phosphate, ethanolamine, and a proton. The liberated ethanolamine is further catabolized by ethanolamine ammonia-lyase, which converts it into acetaldehyde and ammonia. Acetaldehyde is then oxidized by acetaldehyde dehydrogenase in the presence of NAD⁺ and Coenzyme A to form acetyl-CoA, a core metabolic intermediate that feeds directly into the TCA cycle or glycolysis via the acetyl-CoA.

Pathway: 1-Acyl-sn-glycero-3-phosphoglycerol (N-C16:0) metabolism (SMP0685583)